One subsystem of AGORA2 Helicobacter pylori Hp P 74, a genome-scale metabolic model of Helicobacter pylori Hp P 74, version 2.01: 8 reactions and 5 genes.
Reactions are grouped by the subsystem they have in other AGORA2 strains.

- L-3-Cyanoalanine + L-glutamate + H+ <=> gamma-Glutamyl-beta-cyanoalanine + H2O in the cytoplasm. (5-Glutamyl)-peptide:amino-acid 5-glutamyltransferase (EC 2.3.2.2), encoded by AYS53_RS04130.
- L-3-Cyanoalanine + L-glutamate + 2 H+ => gamma-Glutamyl-3-aminopropiononitrile + CO2 + H2O in the cytoplasm. (5-Glutamyl)-peptide:amino-acid 5-glutamyltransferase (EC 2.3.2.2), encoded by AYS53_RS04130.
- L-cysteinylglycine + H2O => L-cysteine + Glycine in the cytoplasm. Alanyl Aminopeptidase (Cys-Gly) (EC 3.4.11.1, 3.4.11.2, 3.4.11.23, 3.4.13.-, 3.4.13.18), encoded by AYS53_RS02275 or AYS53_RS05685.
- ATP + L-cysteine + L-glutamate => ADP + gamma-L-Glutamyl-L-cysteine + H+ + phosphate in the cytoplasm. Gamma-Glutamylcysteine Synthetase (EC 6.3.2.2), no gene assigned.
- ATP + gamma-L-Glutamyl-L-cysteine + Glycine => ADP + Reduced glutathione + H+ + phosphate in the cytoplasm. Glutathione Synthetase (EC 6.3.2.3), no gene assigned.
- (gamma-Glutamylcysteine)n-glycine + Reduced glutathione <=> [Glu(-Cys)]n+1-Gly + Glycine in the cytoplasm. Glutathione:poly(4-glutamyl-cysteinyl)glycine 4-glutamylcysteinyltransferase, encoded by WP_001254529.1.
- L-cysteinylglycine + L-glutamate => Reduced glutathione + H2O in the cytoplasm. Gamma-glutamyltransferase (EC 2.3.2.2), encoded by AYS53_RS04130.
- N1,N8-Bis(glutathionyl)spermidine + Hydroperoxide <=> H2O + ROH + Trypanothione disulfide in the cytoplasm. trypanothione:hydroperoxide oxidoreductase, encoded by WP_000412952.1.

Genes: AYS53_RS04130, AYS53_RS02275, AYS53_RS05685, WP_001254529.1, WP_000412952.1

Subsystem: Glutathione metabolism